AGORA2 Salmonella enterica subsp enterica serovar Virchow str SL491: genome-scale metabolic model of Salmonella enterica subsp enterica serovar Virchow str SL491 (version 2.01)
AGORA2 reconstructs the metabolism of human-associated microbes: drafts from KBase/ModelSEED refined with the DEMETER pipeline (Heinken et al. 2023, PMID 36658342).

The model has 2385 reactions, 2154 metabolites and 1446 genes. Metabolites by compartment: cytosol 1728, extracellular space 213, periplasm 213.

Subsystems (reactions, genes):
- Transport, periplasmatic: 445, 0
- Exchange/demand reaction: 231, 110
- Glycerophospholipid metabolism: 203, 66
- Fatty acid synthesis: 131, 11
- Nucleotide interconversion: 84, 70
- Xenobiotics metabolism: 48, 40
- Arginine and proline metabolism: 46, 70
- Glycolysis/gluconeogenesis: 38, 61
- Cell wall biosynthesis: 38, 38
- Valine, leucine, and isoleucine metabolism: 36, 42
- Vitamin B12 metabolism: 36, 31
- Pyruvate metabolism: 34, 64
- Reactions with no subsystem: 34, 23
- Pentose phosphate pathway: 33, 49
- Pentose and glucuronate interconversions: 30, 54
- Lipopolysaccharide biosynthesis: 30, 31
- Methionine and cysteine metabolism: 29, 40
- Folate metabolism: 28, 32
- Fructose and mannose metabolism: 28, 57
- Ubiquinone and other terpenoid-quinone biosynthesis: 24, 19
- Tyrosine metabolism: 23, 33
- Citric acid cycle: 23, 39
- Pyrimidine synthesis: 23, 21
- Starch and sucrose metabolism: 22, 24
- Flavonoid, isoflavonoid, and polyphenol metabolism: 22, 21
- Lysine metabolism: 21, 24
- Glycine, serine, alanine, and threonine metabolism: 21, 38
- Fatty acid oxidation: 21, 20
- Aminosugar metabolism: 20, 31
- Phenylalanine metabolism: 20, 33
- Biotin metabolism: 19, 13
- NAD metabolism: 19, 28
- Histidine metabolism: 19, 25
- Terpenoid backbone biosynthesis: 19, 18
- Miscellaneous: 18, 30
- Peptide metabolism: 18, 8
- Inositol phosphate metabolism: 17, 20
- Purine catabolism: 17, 23
- Propanoate metabolism: 16, 37
- Pyrimidine catabolism: 16, 20
- Tryptophan metabolism: 16, 28
- Vitamin B6 metabolism: 15, 21
- Vitamin B2 metabolism: 15, 17
- Thiamine metabolism: 14, 21
- CoA synthesis: 13, 12
- Glyoxylate and dicarboxylate metabolism: 13, 35
- Glutathione metabolism: 13, 23
- Glutamate metabolism: 13, 19
- Purine synthesis: 13, 14
- Butanoate metabolism: 12, 13
- Drug metabolism: 12, 3
- Alanine and aspartate metabolism: 12, 20
- Galactose metabolism: 12, 19
- Sulfur metabolism: 11, 19
- Beta-alanine metabolism: 9, 18
- Aminobenzoate degradation: 9, 10
- Heme synthesis: 9, 11
- Ascorbate and aldarate metabolism: 8, 13
- Urea cycle: 8, 21
- N-glycan degradation: 7, 8
- Sphingolipid metabolism: 7, 7
- Others: 7, 10
- Plant polysaccharide degradation: 6, 4
- Nucleotide sugar metabolism: 6, 11
- Unassigned: 6, 20
- Methane metabolism: 5, 5
- Steroid metabolism: 5, 7
- O-glycan degradation: 5, 4
- Naphthalene degradation: 5, 3
- Nucleotide salvage pathway: 4, 6
- Phenylpropanoid biosynthesis: 4, 2
- Cholesterol metabolism: 4, 5
- Squalene and cholesterol synthesis: 4, 7
- Geraniol degradation: 4, 9
- Nitrogen metabolism: 4, 4
- Vitamin A metabolism: 4, 9
- Zeatin biosynthesis: 3, 3
- Fluorobenzoate degradation: 3, 1
- Primary amine metabolism: 3, 3
- Bile acid metabolism: 3, 2
- Fatty acid biosynthesis: 3, 2
- Taurine and hypotaurine metabolism: 3, 8
- Selenoamino acid metabolism: 3, 4
- ROS detoxification: 3, 10
- Polycyclic aromatic hydrocarbon degradation: 2, 1
- Chlorocyclohexane and chlorobenzene degradation: 2, 1
- Toluene degradation: 2, 3
- Atrazine degradation: 2, 2
- Benzoate degradation: 2, 2
- Oxidative phosphorylation: 2, 4
- Biosynthesis of siderophore group nonribosomal peptides: 2, 3
- Nicotine degradation: 2, 2
- tRNA Charging: 2, 3
- Xylene degradation: 2, 1
- Histone phosphorylation: 2, 5
- Limonene and pinene degradation: 2, 3
- CoA catabolism: 2, 3
- Carbon fixation pathways in prokaryotes: 1, 4
- alpha-Linolenic acid metabolism: 1, 1
- Glycine, serine and threonine metabolism: 1, 1
- Phosphonate and phosphinate metabolism: 1, 1
- Ether lipid metabolism: 1, 1
- Transport, extracellular: 1, 0
- C5-branched dibasic acid metabolism: 1, 2
- Tetrahydrobiopterin metabolism: 1, 1
- Inorganic ion metabolism: 1, 1
- Arachidonic acid metabolism: 1, 2
- Alkaloid synthesis: 1, 1
- Chloroalkane and chloroalkene degradation: 1, 1
- D-Arginine and D-ornithine metabolism: 1, 2
- Oxalate metabolism: 1, 2
- Cyanoamino acid metabolism: 1, 4
- Aminophosphonate metabolism: 1, 2
- Lipoate metabolism: 1, 2
- Phosphatidylinositol phosphate metabolism: 1, 1
- Carbon fixation in photosynthetic organisms: 1, 1
- Isoquinoline alkaloid biosynthesis: 1, 1
- Bile acid synthesis: 1, 5